One subsystem of Path2Models BMID000000140249, a genome-scale metabolic model of Granulicella mallensis (strain ATCC BAA-1857 / DSM 23137 / MP5ACTX8): 2 reactions and 4 genes.
The model assigns no subsystems; reactions are grouped by the KEGG pathway of their KEGG reaction, so a group may be only a fragment of its pathway. Arrows are two-way because the pipeline did not curate directions.

1. butanoyl-CoA:acetyl-CoA C-butanoyltransferase, EC 2.3.1.155, 2.3.1.16, 2.3.1.9
   CoA + 3-oxohexanoyl-CoA <=> acetyl-CoA(4-) + butanoyl-CoA  (intracellular)
   Genes: AciX8_1188

2. Palmitoyl-CoA hydrolase, EC 3.1.2.2, 3.1.2.22
   H2O + palmitoyl-CoA <=> H(+) + palmitate + CoA  (intracellular)
   Genes: AciX8_3614 or AciX8_1408 or AciX8_4120

Subsystem: Fatty acid elongation